Galactose metabolism in Bifidobacterium breve DSM 20213
Subsystem of AGORA2 Bifidobacterium breve DSM 20213, a genome-scale metabolic model of Bifidobacterium breve DSM 20213, version 2.01. It holds 10 reactions and 14 genes.

1. 2-dehydro-3-deoxy-6-phosphogalactonate aldolase, EC 4.1.2.21
   2-Dehydro-3-deoxy-D-galactonate 6-phosphate <=> Glyceraldehyde 3-phosphate + Pyruvate  (cytosol)
   Genes: folK [BBBR_RS07785]

2. Tagatose-bisphosphate aldolase, EC 4.1.2.40
   D-Tagatose 1,6-biphosphate <=> Dihydroxyacetone phosphate + Glyceraldehyde 3-phosphate  (cytosol)

3. 3-Ketolactose galactohydrolase
   3-Ketolactose + H2O <=> 3-Keto-beta-D-galactose + beta D-glucose  (cytosol)
   Genes: BBBR_RS08450 or BBBR_RS02315 or BBBR_RS01870 [WP_003828306.1] or BBBR_RS02315 [WP_003828493.1] or BBBR_RS07885 [WP_003830017.1] or BBBR_RS01870 or BBBR_RS00050 [WP_032738099.1] or BBBR_RS07885 or BBBR_RS00050

4. b-galactosidase, EC 3.2.1.23
   H2O + Lactose => D-Galactose + D-glucose  (cytosol)
   Genes: (BBBR_RS01870 [WP_003828306.1] or BBBR_RS02315 or BBBR_RS08450 or BBBR_RS07885 or BBBR_RS00050 or BBBR_RS00050 [WP_032738099.1] or BBBR_RS01870 or BBBR_RS07885 [WP_003830017.1] or BBBR_RS02315 [WP_003828493.1]) or (BBBR_RS02315 or BBBR_RS01870 [WP_003828306.1] or BBBR_RS08450 or BBBR_RS07885 or BBBR_RS00050 or BBBR_RS00050 [WP_032738099.1] or BBBR_RS07885 [WP_003830017.1] or BBBR_RS01870 or BBBR_RS02315 [WP_003828493.1])

5. Galactokinase, EC 2.7.1.6
   ATP + D-Galactose => ADP + D-galactopyranose 1-phosphate + H+  (cytosol)
   Genes: galK [WP_003828415.1] or galK [BBBR_RS02130]

6. Galactose-1-Phosphate Uridylyltransferase, EC 2.7.7.10, 2.7.7.64
   D-galactopyranose 1-phosphate + H+ + UTP <=> Diphosphate + UDP-D-galactose(2-)  (cytosol)
   Genes: galT [BBBR_RS02125] or BBBR_RS09610 [WP_003827813.1] or galT [WP_003828414.1]

7. UDPglucose 4-Epimerase, EC 5.1.3.2
   UDPglucose <=> UDP-D-galactose(2-)  (cytosol)
   Genes: galE [WP_003829954.1] or BBBR_RS00125 or galE [BBBR_RS08065]

8. UDPglucose-Hexose-1-Phosphate Uridylyltransferase, EC 2.7.7.12
   D-galactopyranose 1-phosphate + UDPglucose <=> D-Glucose 1-phosphate + UDP-D-galactose(2-)  (cytosol)

9. UTP-Glucose-1-Phosphate Uridylyltransferase, EC 2.7.7.9
   D-Glucose 1-phosphate + H+ + UTP <=> Diphosphate + UDPglucose  (cytosol)
   Genes: BBBR_RS04945 or WP_032738266.1

10. 1,4-Lactone hydroxyacylhydrolase
   1,4-Lactone + H2O <=> 4-Hydroxyacid + H+  (cytosol)
   Genes: pth [WP_003828872.1]